Path2Models BMID000000142029: Linoleic acid metabolism
Organism: Shewanella baltica (strain OS678)
1 reaction and 1 gene.
The model assigns no subsystems; reactions are grouped by the KEGG pathway of their KEGG reaction, so a group may be only a fragment of its pathway. Arrows are two-way because the pipeline did not curate directions.

1. Phosphatidylcholine 2-acylhydrolase, EC 3.1.1.4
   linoleate + 1-acylglycerophosphocholine <=> a 1,2-diacyl-sn-glycero-3-phosphocholine + H2O  (intracellular)
   Genes: SBAL678_RS28275
   KEGG R07064